Lactobacillus amylovorus DSM 16698 (Tjmoutinho/Lactobacillus): Transport
Organism: Lactobacillus amylovorus subsp. animalium DSM 16698
91 reactions and 66 genes.
The model file names no subsystems; reactions are grouped by the subsystem or pathway that their identifiers have in BiGG, VMH, KEGG or MetaCyc, so a group may be only a fragment of its pathway.

reaction | equation | compartment | EC | gene rule | PMID
L-methionine R-oxide transport via ABC system | H2O [cytosol] + ATP [cytosol] + L-methionine R-oxide [extracellular] → ADP [cytosol] + Phosphate [cytosol] + H+ [cytosol] + L-methionine R-oxide [cytosol] | several | - | 695563_._3_._peg_._1764 and 695563_._3_._peg_._1766 | -
Lead (Pb+2) ABC transporter | H2O [cytosol] + ATP [cytosol] + Pb [cytosol] → ADP [cytosol] + Phosphate [cytosol] + H+ [cytosol] + Pb [extracellular] | several | - | 695563_._3_._peg_._1555 or 695563_._3_._peg_._1654 | -
glycine transport in/out via proton symport | Glycine [extracellular] + H+ [extracellular] ⇌ Glycine [cytosol] + H+ [cytosol] | several | 2.A.3.1.- | 695563_._3_._peg_._536 or 695563_._3_._peg_._758 | -
oligopeptide-transporting ATPase | H2O [cytosol] + ATP [cytosol] + L-alanylglycine [extracellular] → ADP [cytosol] + Phosphate [cytosol] + H+ [cytosol] + L-alanylglycine [cytosol] | several | 3.6.3.23, 3.A.1.5.- | (695563_._3_._peg_._1569 or 695563_._3_._peg_._1968) or (695563_._3_._peg_._1567 or 695563_._3_._peg_._1970) or (695563_._3_._peg_._1568 or 695563_._3_._peg_._1967) or (695563_._3_._peg_._107 or 695563_._3_._peg_._1550 or 695563_._3_._peg_._1563 or 695563_._3_._peg_._1564 or 695563_._3_._peg_._1656 or 695563_._3_._peg_._1906 or 695563_._3_._peg_._1907 or 695563_._3_._peg_._1971 or 695563_._3_._peg_._1972) | -
Dipeptide transport via ABC system (ala-thr) | H2O [cytosol] + ATP [cytosol] + ala-L-Thr-L [extracellular] → ADP [cytosol] + Phosphate [cytosol] + H+ [cytosol] + ala-L-Thr-L [cytosol] | several | 3.A.1.5.- | (695563_._3_._peg_._1569 or 695563_._3_._peg_._1968) or (695563_._3_._peg_._1567 or 695563_._3_._peg_._1970) or (695563_._3_._peg_._1568 or 695563_._3_._peg_._1967) or (695563_._3_._peg_._107 or 695563_._3_._peg_._1550 or 695563_._3_._peg_._1563 or 695563_._3_._peg_._1564 or 695563_._3_._peg_._1656 or 695563_._3_._peg_._1906 or 695563_._3_._peg_._1907 or 695563_._3_._peg_._1971 or 695563_._3_._peg_._1972) | -
Dipeptide transport via ABC system (ala-glu) | H2O [cytosol] + ATP [cytosol] + ala-L-glu-L [extracellular] → ADP [cytosol] + Phosphate [cytosol] + H+ [cytosol] + ala-L-glu-L [cytosol] | several | 3.A.1.5.- | (695563_._3_._peg_._1569 or 695563_._3_._peg_._1968) or (695563_._3_._peg_._1567 or 695563_._3_._peg_._1970) or (695563_._3_._peg_._1568 or 695563_._3_._peg_._1967) or (695563_._3_._peg_._107 or 695563_._3_._peg_._1550 or 695563_._3_._peg_._1563 or 695563_._3_._peg_._1564 or 695563_._3_._peg_._1656 or 695563_._3_._peg_._1906 or 695563_._3_._peg_._1907 or 695563_._3_._peg_._1971 or 695563_._3_._peg_._1972) | -
salicin transport via PEP:Pyr PTS | Phosphoenolpyruvate [cytosol] + Salicin [extracellular] ⇌ Pyruvate [cytosol] + Salicin-6P [cytosol] | several | - | (695563_._3_._peg_._621 or 695563_._3_._peg_._622 or 695563_._3_._peg_._623 or 695563_._3_._peg_._624) and (695563_._3_._peg_._621 or 695563_._3_._peg_._622 or 695563_._3_._peg_._623 or 695563_._3_._peg_._624) and (695563_._3_._peg_._621 or 695563_._3_._peg_._622 or 695563_._3_._peg_._623 or 695563_._3_._peg_._624) and 695563_._3_._peg_._30 | -
D-glucosamine transport via PEP:Pyr PTS | Phosphoenolpyruvate [cytosol] + GLUM [extracellular] ⇌ Pyruvate [cytosol] + D-Glucosamine phosphate [cytosol] | several | - | 695563_._3_._peg_._30 | -
D-fructose transport via PEP:Pyr PTS | Phosphoenolpyruvate [cytosol] + D-Fructose [extracellular] ⇌ Pyruvate [cytosol] + D-fructose-1-phosphate [cytosol] | several | - | 695563_._3_._peg_._1300 and 695563_._3_._peg_._1300 and 695563_._3_._peg_._1300 and 695563_._3_._peg_._30 | -
mannitol transport via PEP:Pyr PTS | Phosphoenolpyruvate [cytosol] + D-Mannitol [extracellular] ⇌ Pyruvate [cytosol] + D-mannitol-1-phosphate [cytosol] | several | - | 695563_._3_._peg_._30 and 695563_._3_._peg_._753 and 695563_._3_._peg_._754 and 695563_._3_._peg_._754 | -
maltose transport via PEP:Pyr PTS | Phosphoenolpyruvate [cytosol] + Maltose [extracellular] ⇌ Pyruvate [cytosol] + maltose-6-phosphate [cytosol] | several | - | 695563_._3_._peg_._30 | -
sucrose transport via PEP:Pyr PTS | Phosphoenolpyruvate [cytosol] + Sucrose [extracellular] ⇌ Pyruvate [cytosol] + 6-Phosphosucrose [cytosol] | several | - | 695563_._3_._peg_._2045 and 695563_._3_._peg_._2045 and 695563_._3_._peg_._30 | -
Galactitol transport via PEP:Pyr PTS | Phosphoenolpyruvate [cytosol] + Dulcose [extracellular] ⇌ Pyruvate [cytosol] + Galactitol 1-phosphate [cytosol] | several | - | 695563_._3_._peg_._30 | -
N-Acetyl-D-glucosamine transport via PEP:Pyr PTS | Phosphoenolpyruvate [cytosol] + N-Acetyl-D-glucosamine [extracellular] ⇌ Pyruvate [cytosol] + N-Acetyl-D-glucosamine 6-phosphate [cytosol] | several | - | 695563_._3_._peg_._30 | -
arbutin transport via PEP:Pyr PTS | Phosphoenolpyruvate [cytosol] + Ursin [extracellular] ⇌ Pyruvate [cytosol] + Arbutin-6P [cytosol] | several | - | (695563_._3_._peg_._621 or 695563_._3_._peg_._622 or 695563_._3_._peg_._623 or 695563_._3_._peg_._624) and (695563_._3_._peg_._621 or 695563_._3_._peg_._622 or 695563_._3_._peg_._623 or 695563_._3_._peg_._624) and (695563_._3_._peg_._621 or 695563_._3_._peg_._622 or 695563_._3_._peg_._623 or 695563_._3_._peg_._624) and 695563_._3_._peg_._30 | -
D-sorbitol transport via PEP:Pyr PTS | Phosphoenolpyruvate [cytosol] + Sorbitol [extracellular] ⇌ Pyruvate [cytosol] + Sorbitol 6-phosphate [cytosol] | several | - | 695563_._3_._peg_._30 | -
D-mannose transport via PEP:Pyr PTS | Phosphoenolpyruvate [cytosol] + D-Mannose [extracellular] ⇌ Pyruvate [cytosol] + D-mannose-6-phosphate [cytosol] | several | - | 695563_._3_._peg_._762 or ((695563_._3_._peg_._1051 or 695563_._3_._peg_._763) and 695563_._3_._peg_._30 and 695563_._3_._peg_._764 and 695563_._3_._peg_._764) | -
D-glucose transport via PEP:Pyr PTS | D-Glucose [extracellular] + Phosphoenolpyruvate [cytosol] ⇌ Pyruvate [cytosol] + D-glucose-6-phosphate [cytosol] | several | - | 695563_._3_._peg_._30 | -
trehalose transport via PEP:Pyr PTS | Phosphoenolpyruvate [cytosol] + TRHL [extracellular] ⇌ Pyruvate [cytosol] + Trehalose 6-phosphate [cytosol] | several | - | 695563_._3_._peg_._30 and 695563_._3_._peg_._788 and 695563_._3_._peg_._788 | -
cellobiose transport via PEP:Pyr PTS | Phosphoenolpyruvate [cytosol] + CELB [extracellular] ⇌ Pyruvate [cytosol] + cellobiose 6-phoshate [cytosol] | several | - | (695563_._3_._peg_._1146 or 695563_._3_._peg_._1156 or 695563_._3_._peg_._1197 or 695563_._3_._peg_._1198 or 695563_._3_._peg_._53 or 695563_._3_._peg_._720 or 695563_._3_._peg_._838) or 695563_._3_._peg_._1143 | -
Cadmium-translocating P-type ATPase | H2O [cytosol] + ATP [cytosol] + Cd2+ [cytosol] → ADP [cytosol] + Phosphate [cytosol] + H+ [cytosol] + Cd2+ [extracellular] | several | 3.6.3.3, 3.6.3.46, 3.A.3.-.- | 695563_._3_._peg_._1555 or 695563_._3_._peg_._1654 | -
ATP phosphohydrolase (glycerol-3-phosphate-importing) | H2O [cytosol] + ATP [cytosol] + Glycerol-3-phosphate [extracellular] → ADP [cytosol] + Phosphate [cytosol] + H+ [cytosol] + Glycerol-3-phosphate [cytosol] | several | 3.6.3.20, 7.6.2.j | 695563_._3_._peg_._126 or 695563_._3_._peg_._128 | -
H2Ot5 | H2O [cytosol] → H2O [extracellular] | several | - | - | -
oligopeptide-transporting ATPase | H2O [cytosol] + ATP [cytosol] + Cys-Gly [extracellular] → ADP [cytosol] + Phosphate [cytosol] + H+ [cytosol] + Cys-Gly [cytosol] | several | 3.6.3.23, 3.A.1.5.- | (695563_._3_._peg_._1569 or 695563_._3_._peg_._1968) or (695563_._3_._peg_._1567 or 695563_._3_._peg_._1970) or (695563_._3_._peg_._1568 or 695563_._3_._peg_._1967) or (695563_._3_._peg_._107 or 695563_._3_._peg_._1550 or 695563_._3_._peg_._1563 or 695563_._3_._peg_._1564 or 695563_._3_._peg_._1656 or 695563_._3_._peg_._1906 or 695563_._3_._peg_._1907 or 695563_._3_._peg_._1971 or 695563_._3_._peg_._1972) | -
arginine/ornithine antiporter | L-Arginine [extracellular] + Ornithine [cytosol] ⇌ L-Arginine [cytosol] + Ornithine [extracellular] | several | - | 695563_._3_._peg_._1386 | -
oligopeptide-transporting ATPase | H2O [cytosol] + ATP [cytosol] + Gly-Met [extracellular] → ADP [cytosol] + Phosphate [cytosol] + H+ [cytosol] + Gly-Met [cytosol] | several | 3.6.3.23, 3.A.1.5.- | (695563_._3_._peg_._1569 or 695563_._3_._peg_._1968) or (695563_._3_._peg_._1567 or 695563_._3_._peg_._1970) or (695563_._3_._peg_._1568 or 695563_._3_._peg_._1967) or (695563_._3_._peg_._107 or 695563_._3_._peg_._1550 or 695563_._3_._peg_._1563 or 695563_._3_._peg_._1564 or 695563_._3_._peg_._1656 or 695563_._3_._peg_._1906 or 695563_._3_._peg_._1907 or 695563_._3_._peg_._1971 or 695563_._3_._peg_._1972) | -
phosphate-transporting ATPase | H2O [cytosol] + ATP [cytosol] + Phosphate [extracellular] ⇌ ADP [cytosol] + 2 Phosphate [cytosol] + H+ [cytosol] | several | 3.6.3.27, 3.A.1.7.-, 7.3.2.1 | (695563_._3_._peg_._1410 or 695563_._3_._peg_._1411) and 695563_._3_._peg_._1407 and 695563_._3_._peg_._1408 and 695563_._3_._peg_._1409 | -
nonpolar-amino-acid-transporting ATPase | H2O [cytosol] + ATP [cytosol] + L-Methionine [extracellular] → ADP [cytosol] + Phosphate [cytosol] + L-Methionine [cytosol] + H+ [cytosol] | several | 3.6.3.22 | 695563_._3_._peg_._1764 and 695563_._3_._peg_._1766 | -
zinc transport via ABC system | H2O [cytosol] + ATP [cytosol] + Zn2+ [extracellular] → ADP [cytosol] + Phosphate [cytosol] + Zn2+ [cytosol] + H+ [cytosol] | several | 3.A.1.15.-, 7.2.2.s | 695563_._3_._peg_._1305 | -
oligopeptide-transporting ATPase | H2O [cytosol] + ATP [cytosol] + ala-L-asp-L [extracellular] → ADP [cytosol] + Phosphate [cytosol] + H+ [cytosol] + ala-L-asp-L [cytosol] | several | 3.6.3.23, 3.A.1.5.- | (695563_._3_._peg_._1569 or 695563_._3_._peg_._1968) or (695563_._3_._peg_._1567 or 695563_._3_._peg_._1970) or (695563_._3_._peg_._1568 or 695563_._3_._peg_._1967) or (695563_._3_._peg_._107 or 695563_._3_._peg_._1550 or 695563_._3_._peg_._1563 or 695563_._3_._peg_._1564 or 695563_._3_._peg_._1656 or 695563_._3_._peg_._1906 or 695563_._3_._peg_._1907 or 695563_._3_._peg_._1971 or 695563_._3_._peg_._1972) | -
Gly-Phe ABC transporters | H2O [cytosol] + ATP [cytosol] + Gly-Phe [extracellular] → ADP [cytosol] + Phosphate [cytosol] + H+ [cytosol] + Gly-Phe [cytosol] | several | 3.A.1.5.- | (695563_._3_._peg_._1569 or 695563_._3_._peg_._1968) or (695563_._3_._peg_._1567 or 695563_._3_._peg_._1970) or (695563_._3_._peg_._1568 or 695563_._3_._peg_._1967) or (695563_._3_._peg_._107 or 695563_._3_._peg_._1550 or 695563_._3_._peg_._1563 or 695563_._3_._peg_._1564 or 695563_._3_._peg_._1656 or 695563_._3_._peg_._1906 or 695563_._3_._peg_._1907 or 695563_._3_._peg_._1971 or 695563_._3_._peg_._1972) | -
D-serine transport via proton symport | H+ [extracellular] + D-Serine [extracellular] ⇌ H+ [cytosol] + D-Serine [cytosol] | several | 2.A.3.1.- | 695563_._3_._peg_._536 or 695563_._3_._peg_._758 | -
SERt2 | L-Serine [extracellular] + H+ [extracellular] ⇌ L-Serine [cytosol] + H+ [cytosol] | several | 2.A.42.-.- | 695563_._3_._peg_._536 or 695563_._3_._peg_._758 | -
D-methionine transport via ABC system | H2O [cytosol] + ATP [cytosol] + D-Methionine [extracellular] → ADP [cytosol] + Phosphate [cytosol] + H+ [cytosol] + D-Methionine [cytosol] | several | 7.4.2.j | 695563_._3_._peg_._1764 and 695563_._3_._peg_._1766 | -
Gly-Cys ABC transporters | H2O [cytosol] + ATP [cytosol] + Gly-Cys [extracellular] → ADP [cytosol] + Phosphate [cytosol] + H+ [cytosol] + Gly-Cys [cytosol] | several | 3.A.1.5.- | (695563_._3_._peg_._1569 or 695563_._3_._peg_._1968) or (695563_._3_._peg_._1567 or 695563_._3_._peg_._1970) or (695563_._3_._peg_._1568 or 695563_._3_._peg_._1967) or (695563_._3_._peg_._107 or 695563_._3_._peg_._1550 or 695563_._3_._peg_._1563 or 695563_._3_._peg_._1564 or 695563_._3_._peg_._1656 or 695563_._3_._peg_._1906 or 695563_._3_._peg_._1907 or 695563_._3_._peg_._1971 or 695563_._3_._peg_._1972) | -
Xanthine ion-coupled transport | H+ [extracellular] + XAN [extracellular] ⇌ H+ [cytosol] + XAN [cytosol] | several | 2.A.40.-.- | 695563_._3_._peg_._732 | -
oligopeptide-transporting ATPase | H2O [cytosol] + ATP [cytosol] + Gly-Gln [extracellular] → ADP [cytosol] + Phosphate [cytosol] + H+ [cytosol] + Gly-Gln [cytosol] | several | 3.6.3.23, 3.A.1.5.- | (695563_._3_._peg_._1569 or 695563_._3_._peg_._1968) or (695563_._3_._peg_._1567 or 695563_._3_._peg_._1970) or (695563_._3_._peg_._1568 or 695563_._3_._peg_._1967) or (695563_._3_._peg_._107 or 695563_._3_._peg_._1550 or 695563_._3_._peg_._1563 or 695563_._3_._peg_._1564 or 695563_._3_._peg_._1656 or 695563_._3_._peg_._1906 or 695563_._3_._peg_._1907 or 695563_._3_._peg_._1971 or 695563_._3_._peg_._1972) | -
riboflavin transport in via proton symport | H+ [extracellular] + Riboflavin [extracellular] ⇌ H+ [cytosol] + Riboflavin [cytosol] | several | - | 695563_._3_._peg_._959 | -
ATP phosphohydrolase (disaccharide-importing) | H2O [cytosol] + ATP [cytosol] + Amylotriose [extracellular] → ADP [cytosol] + Phosphate [cytosol] + H+ [cytosol] + Amylotriose [cytosol] | several | 3.6.3.18 | 695563_._3_._peg_._1176 | -
D-alanine transport via proton symport | H+ [extracellular] + D-Alanine [extracellular] ⇌ H+ [cytosol] + D-Alanine [cytosol] | several | 2.A.3.1.- | (695563_._3_._peg_._536 or 695563_._3_._peg_._758) or (695563_._3_._peg_._536 or 695563_._3_._peg_._758) | -
Maltose-ABC transport | H2O [cytosol] + ATP [cytosol] + Maltose [extracellular] → ADP [cytosol] + Phosphate [cytosol] + H+ [cytosol] + Maltose [cytosol] | several | 3.6.3.18, 3.6.3.19, 3.A.1.1.- | 695563_._3_._peg_._1176 | -
Gly-Try ABC transporters | H2O [cytosol] + ATP [cytosol] + Gly-Tyr [extracellular] → ADP [cytosol] + Phosphate [cytosol] + H+ [cytosol] + Gly-Tyr [cytosol] | several | 3.A.1.5.- | (695563_._3_._peg_._1569 or 695563_._3_._peg_._1968) or (695563_._3_._peg_._1567 or 695563_._3_._peg_._1970) or (695563_._3_._peg_._1568 or 695563_._3_._peg_._1967) or (695563_._3_._peg_._107 or 695563_._3_._peg_._1550 or 695563_._3_._peg_._1563 or 695563_._3_._peg_._1564 or 695563_._3_._peg_._1656 or 695563_._3_._peg_._1906 or 695563_._3_._peg_._1907 or 695563_._3_._peg_._1971 or 695563_._3_._peg_._1972) | -
ATP phosphohydrolase (ferric-ion-transporting) | H2O [cytosol] + ATP [cytosol] + fe3 [extracellular] → ADP [cytosol] + Phosphate [cytosol] + H+ [cytosol] + fe3 [cytosol] | several | 3.6.3.30, 7.2.2.e | - | -
Proton sodium antiport | H+ [cytosol] + Na+ [extracellular] ⇌ H+ [extracellular] + Na+ [cytosol] | several | - | 695563_._3_._peg_._562 or 695563_._3_._peg_._562 | -
manganese transport in via proton symport | Mn2+ [extracellular] + H+ [extracellular] → Mn2+ [cytosol] + H+ [cytosol] | several | 2.A.55.-.- | 695563_._3_._peg_._1217 or 695563_._3_._peg_._1218 | -
cobalt transport in/out via permease (no H+) | Co2+ [cytosol] ⇌ Co2+ [extracellular] | several | - | 695563_._3_._peg_._131 | -
L-methionine S-oxide transport via ABC system | H2O [cytosol] + ATP [cytosol] + L-Methionine S-oxide [extracellular] → ADP [cytosol] + Phosphate [cytosol] + H+ [cytosol] + L-Methionine S-oxide [cytosol] | several | - | 695563_._3_._peg_._1764 and 695563_._3_._peg_._1766 | -
Mercury (Hg+2) ABC transporter | H2O [cytosol] + ATP [cytosol] + Hg2+ [cytosol] → ADP [cytosol] + Phosphate [cytosol] + H+ [cytosol] + Hg2+ [extracellular] | several | - | 695563_._3_._peg_._1555 or 695563_._3_._peg_._1654 | -
oligopeptide-transporting ATPase | H2O [cytosol] + ATP [cytosol] + Ala-Leu [extracellular] → ADP [cytosol] + Phosphate [cytosol] + H+ [cytosol] + Ala-Leu [cytosol] | several | 3.6.3.23, 3.A.1.5.- | (695563_._3_._peg_._1569 or 695563_._3_._peg_._1968) or (695563_._3_._peg_._1567 or 695563_._3_._peg_._1970) or (695563_._3_._peg_._1568 or 695563_._3_._peg_._1967) or (695563_._3_._peg_._107 or 695563_._3_._peg_._1550 or 695563_._3_._peg_._1563 or 695563_._3_._peg_._1564 or 695563_._3_._peg_._1656 or 695563_._3_._peg_._1906 or 695563_._3_._peg_._1907 or 695563_._3_._peg_._1971 or 695563_._3_._peg_._1972) | -
oligopeptide-transporting ATPase | H2O [cytosol] + ATP [cytosol] + gly-asp-L [extracellular] → ADP [cytosol] + Phosphate [cytosol] + H+ [cytosol] + gly-asp-L [cytosol] | several | 3.6.3.23 | (695563_._3_._peg_._1569 or 695563_._3_._peg_._1968) or (695563_._3_._peg_._1567 or 695563_._3_._peg_._1970) or (695563_._3_._peg_._1568 or 695563_._3_._peg_._1967) or (695563_._3_._peg_._107 or 695563_._3_._peg_._1550 or 695563_._3_._peg_._1563 or 695563_._3_._peg_._1564 or 695563_._3_._peg_._1656 or 695563_._3_._peg_._1906 or 695563_._3_._peg_._1907 or 695563_._3_._peg_._1971 or 695563_._3_._peg_._1972) | -
Hypoxanthine ion-coupled transport | H+ [extracellular] + HYXN [extracellular] ⇌ H+ [cytosol] + HYXN [cytosol] | several | - | 695563_._3_._peg_._1292 or 695563_._3_._peg_._1912 | -
Dipeptide transport via ABC system (gly-pro-L) | H2O [cytosol] + ATP [cytosol] + gly-pro-L [extracellular] → ADP [cytosol] + Phosphate [cytosol] + H+ [cytosol] + gly-pro-L [cytosol] | several | 3.A.1.5.- | (695563_._3_._peg_._1569 or 695563_._3_._peg_._1968) or (695563_._3_._peg_._1567 or 695563_._3_._peg_._1970) or (695563_._3_._peg_._1568 or 695563_._3_._peg_._1967) or (695563_._3_._peg_._107 or 695563_._3_._peg_._1550 or 695563_._3_._peg_._1563 or 695563_._3_._peg_._1564 or 695563_._3_._peg_._1656 or 695563_._3_._peg_._1906 or 695563_._3_._peg_._1907 or 695563_._3_._peg_._1971 or 695563_._3_._peg_._1972) | -
maltohexaose transport via ABC system | H2O [cytosol] + ATP [cytosol] + Maltohexaose [extracellular] → ADP [cytosol] + Phosphate [cytosol] + H+ [cytosol] + Maltohexaose [cytosol] | several | - | 695563_._3_._peg_._1176 | -
Gly-Leu ABC transporters | H2O [cytosol] + ATP [cytosol] + Gly-Leu [extracellular] → ADP [cytosol] + Phosphate [cytosol] + H+ [cytosol] + Gly-Leu [cytosol] | several | 3.A.1.5.- | (695563_._3_._peg_._1569 or 695563_._3_._peg_._1968) or (695563_._3_._peg_._1567 or 695563_._3_._peg_._1970) or (695563_._3_._peg_._1568 or 695563_._3_._peg_._1967) or (695563_._3_._peg_._107 or 695563_._3_._peg_._1550 or 695563_._3_._peg_._1563 or 695563_._3_._peg_._1564 or 695563_._3_._peg_._1656 or 695563_._3_._peg_._1906 or 695563_._3_._peg_._1907 or 695563_._3_._peg_._1971 or 695563_._3_._peg_._1972) | -
O2 transport via diffusion | O2 [extracellular] ⇌ O2 [cytosol] | several | - | - | -
Dipeptide transport via ABC system (gly-glu) | H2O [cytosol] + ATP [cytosol] + gly-glu-L [extracellular] → ADP [cytosol] + Phosphate [cytosol] + H+ [cytosol] + gly-glu-L [cytosol] | several | - | (695563_._3_._peg_._1569 or 695563_._3_._peg_._1968) or (695563_._3_._peg_._1567 or 695563_._3_._peg_._1970) or (695563_._3_._peg_._1568 or 695563_._3_._peg_._1967) or (695563_._3_._peg_._107 or 695563_._3_._peg_._1550 or 695563_._3_._peg_._1563 or 695563_._3_._peg_._1564 or 695563_._3_._peg_._1656 or 695563_._3_._peg_._1906 or 695563_._3_._peg_._1907 or 695563_._3_._peg_._1971 or 695563_._3_._peg_._1972) | -
oligopeptide-transporting ATPase | H2O [cytosol] + ATP [cytosol] + Ala-Gln [extracellular] → ADP [cytosol] + Phosphate [cytosol] + H+ [cytosol] + Ala-Gln [cytosol] | several | 3.6.3.23, 3.A.1.5.- | (695563_._3_._peg_._1569 or 695563_._3_._peg_._1968) or (695563_._3_._peg_._1567 or 695563_._3_._peg_._1970) or (695563_._3_._peg_._1568 or 695563_._3_._peg_._1967) or (695563_._3_._peg_._107 or 695563_._3_._peg_._1550 or 695563_._3_._peg_._1563 or 695563_._3_._peg_._1564 or 695563_._3_._peg_._1656 or 695563_._3_._peg_._1906 or 695563_._3_._peg_._1907 or 695563_._3_._peg_._1971 or 695563_._3_._peg_._1972) | -
Uracil permease | H+ [extracellular] + Uracil [extracellular] ⇌ H+ [cytosol] + Uracil [cytosol] | several | 2.A.40.-.- | 695563_._3_._peg_._1047 | -
ATP phosphohydrolase (polar-amino-acid-importing) | H2O [cytosol] + ATP [cytosol] + L-Glutamine [extracellular] → ADP [cytosol] + Phosphate [cytosol] + L-Glutamine [cytosol] + H+ [cytosol] | several | 3.6.3.21, 7.4.2.1 | 695563_._3_._peg_._82 | -
Dipeptide transport via ABC system (met-ala) | H2O [cytosol] + ATP [cytosol] + met-L-ala-L [extracellular] → ADP [cytosol] + Phosphate [cytosol] + H+ [cytosol] + met-L-ala-L [cytosol] | several | 3.A.1.5.- | (695563_._3_._peg_._1569 or 695563_._3_._peg_._1968) or (695563_._3_._peg_._1567 or 695563_._3_._peg_._1970) or (695563_._3_._peg_._1568 or 695563_._3_._peg_._1967) or (695563_._3_._peg_._107 or 695563_._3_._peg_._1550 or 695563_._3_._peg_._1563 or 695563_._3_._peg_._1564 or 695563_._3_._peg_._1656 or 695563_._3_._peg_._1906 or 695563_._3_._peg_._1907 or 695563_._3_._peg_._1971 or 695563_._3_._peg_._1972) | -
Dipeptide transport via ABC system (gly-asn) | H2O [cytosol] + ATP [cytosol] + gly-asn-L [extracellular] → ADP [cytosol] + Phosphate [cytosol] + H+ [cytosol] + gly-asn-L [cytosol] | several | 3.A.1.5.- | (695563_._3_._peg_._1569 or 695563_._3_._peg_._1968) or (695563_._3_._peg_._1567 or 695563_._3_._peg_._1970) or (695563_._3_._peg_._1568 or 695563_._3_._peg_._1967) or (695563_._3_._peg_._107 or 695563_._3_._peg_._1550 or 695563_._3_._peg_._1563 or 695563_._3_._peg_._1564 or 695563_._3_._peg_._1656 or 695563_._3_._peg_._1906 or 695563_._3_._peg_._1907 or 695563_._3_._peg_._1971 or 695563_._3_._peg_._1972) | -
Potassium uptake | K+ [extracellular] ⇌ K+ [cytosol] | several | 1.A.1.-.- | 695563_._3_._peg_._1437 | -
oligopeptide-transporting ATPase | H2O [cytosol] + ATP [cytosol] + Ala-His [extracellular] → ADP [cytosol] + Phosphate [cytosol] + H+ [cytosol] + Ala-His [cytosol] | several | 3.6.3.23, 3.A.1.5.- | (695563_._3_._peg_._1569 or 695563_._3_._peg_._1968) or (695563_._3_._peg_._1567 or 695563_._3_._peg_._1970) or (695563_._3_._peg_._1568 or 695563_._3_._peg_._1967) or (695563_._3_._peg_._107 or 695563_._3_._peg_._1550 or 695563_._3_._peg_._1563 or 695563_._3_._peg_._1564 or 695563_._3_._peg_._1656 or 695563_._3_._peg_._1906 or 695563_._3_._peg_._1907 or 695563_._3_._peg_._1971 or 695563_._3_._peg_._1972) | -
thiamine transport via ABC system | H2O [cytosol] + ATP [cytosol] + Thiamin [extracellular] → ADP [cytosol] + Phosphate [cytosol] + H+ [cytosol] + Thiamin [cytosol] | several | 7.6.2.p | 695563_._3_._peg_._492 and 695563_._3_._peg_._493 | -
CO2 transporter via diffusion | CO2 [extracellular] ⇌ CO2 [cytosol] | several | - | - | -
Heme transport via ABC system | H2O [cytosol] + ATP [cytosol] + Heme [extracellular] → ADP [cytosol] + Phosphate [cytosol] + Heme [cytosol] + H+ [cytosol] | several | - | - | -
L-tryptophan transport in via proton symport | L-Tryptophan [extracellular] + H+ [extracellular] → L-Tryptophan [cytosol] + H+ [cytosol] | several | 2.A.3.1.- | - | -
NADH dehydrogenase (demethylmenaquinone-8 & 2.8 protons) | NAD [cytosol] + 2.8 H+ [extracellular] + 2-Demethylmenaquinol 8 [cytosol] → NADH [cytosol] + 3.8 H+ [cytosol] + 2-Demethylmenaquinone 8 [cytosol] | several | 1.6.5.3 | - | -
ARGt2 | L-Arginine [extracellular] + H+ [extracellular] → L-Arginine [cytosol] + H+ [cytosol] | several | - | - | -
spermidine transport via ABC system | H2O [cytosol] + ATP [cytosol] + Spermidine [extracellular] → ADP [cytosol] + Phosphate [cytosol] + H+ [cytosol] + Spermidine [cytosol] | several | 3.6.3.31 | - | -
folate transport via proton simport | H+ [extracellular] + Folate [extracellular] → H+ [cytosol] + Folate [cytosol] | several | - | - | -
Branched chain amino acid:H+ symporter (Isoleucine) | H+ [extracellular] + L-Isoleucine [extracellular] → H+ [cytosol] + L-Isoleucine [cytosol] | several | - | - | -
L-lysine reversible transport via proton symport | L-Lysine [extracellular] + H+ [extracellular] → L-Lysine [cytosol] + H+ [cytosol] | several | - | - | -
Dephospho-CoA transporter | 2 H+ [extracellular] + Dephospho-CoA [extracellular] → 2 H+ [cytosol] + Dephospho-CoA [cytosol] | several | - | - | -
Menaquinone transport | Menaquinone 7 [extracellular] → Menaquinone 7 [cytosol] | several | - | - | -
Cobinamide transport via ABC system | H2O [cytosol] + ATP [cytosol] + Cobinamide [extracellular] → ADP [cytosol] + Phosphate [cytosol] + H+ [cytosol] + Cobinamide [cytosol] | several | 7.6.2.g | - | -
NADP transporter | NADP [extracellular] → NADP [cytosol] | several | - | - | -
sulfate transport in via proton symport | Sulfate [extracellular] + H+ [extracellular] → Sulfate [cytosol] + H+ [cytosol] | several | 2.A.53.-.- | - | -
Octadecanoate transport via proton symport | H+ [extracellular] + ocdca [extracellular] → H+ [cytosol] + ocdca [cytosol] | several | - | - | -
Transport of putrescine, extracellular | H+ [extracellular] + Putrescine [extracellular] → H+ [cytosol] + Putrescine [cytosol] | several | - | - | -
Guanosine ion-coupled transport | H+ [extracellular] + Guanosine [extracellular] → H+ [cytosol] + Guanosine [cytosol] | several | - | - | -
chlorideion transport out via diffusion | Cl- [extracellular] → Cl- [cytosol] | several | - | - | -
M-diaminopimelic acid ABC transport | H2O [cytosol] + ATP [cytosol] + meso-2,6-Diaminopimelate [extracellular] → ADP [cytosol] + Phosphate [cytosol] + H+ [cytosol] + meso-2,6-Diaminopimelate [cytosol] | several | 7.4.2.- | - | -
calcium transport in/out via proton antiporter | Ca2+ [extracellular] + H+ [cytosol] → Ca2+ [cytosol] + H+ [extracellular] | several | 2.A.19.-.- | - | -
L-valine transport in via proton symport | H+ [extracellular] + L-Valine [extracellular] → H+ [cytosol] + L-Valine [cytosol] | several | - | - | -
ADNt2r | H+ [extracellular] + Adenosine [extracellular] → H+ [cytosol] + Adenosine [cytosol] | several | - | - | -
CoA transporter | CoA [extracellular] → CoA [cytosol] | several | - | - | -
Copper transport via ABC system | H2O [cytosol] + ATP [cytosol] + Cu2+ [extracellular] → ADP [cytosol] + Phosphate [cytosol] + Cu2+ [cytosol] + H+ [cytosol] | several | - | 695563_._3_._peg_._1555 or 695563_._3_._peg_._1654 | -
Copper-transporting ATPase | H2O [cytosol] + ATP [cytosol] + Cu2+ [cytosol] → ADP [cytosol] + Phosphate [cytosol] + Cu2+ [extracellular] + H+ [cytosol] | several | 3.6.3.-, 3.6.3.4, 3.A.3.-.- | 695563_._3_._peg_._1555 or 695563_._3_._peg_._1654 | -
Mg2+-importing ATPase | H2O [cytosol] + ATP [cytosol] + Mg [extracellular] → ADP [cytosol] + Phosphate [cytosol] + H+ [cytosol] + Mg [cytosol] | several | 3.6.3.2, 7.2.2.m | - | -
magnesium transport in/out via permease (no H+) | Mg [cytosol] ⇌ Mg [extracellular] | several | 1.A.35.-.- | 695563_._3_._peg_._131 | -

Genes: 695563_._3_._peg_._1764, 695563_._3_._peg_._1766, 695563_._3_._peg_._1555, 695563_._3_._peg_._1654, 695563_._3_._peg_._536, 695563_._3_._peg_._758, 695563_._3_._peg_._1569, 695563_._3_._peg_._1968, 695563_._3_._peg_._1567, 695563_._3_._peg_._1970, 695563_._3_._peg_._1568, 695563_._3_._peg_._1967, 695563_._3_._peg_._107, 695563_._3_._peg_._1550, 695563_._3_._peg_._1563, 695563_._3_._peg_._1564, 695563_._3_._peg_._1656, 695563_._3_._peg_._1906, 695563_._3_._peg_._1907, 695563_._3_._peg_._1971, 695563_._3_._peg_._1972, 695563_._3_._peg_._621, 695563_._3_._peg_._622, 695563_._3_._peg_._623, 695563_._3_._peg_._624, 695563_._3_._peg_._30, 695563_._3_._peg_._1300, 695563_._3_._peg_._126, 695563_._3_._peg_._128, 695563_._3_._peg_._753, 695563_._3_._peg_._754, 695563_._3_._peg_._1386, 695563_._3_._peg_._1410, 695563_._3_._peg_._1411, 695563_._3_._peg_._1407, 695563_._3_._peg_._1408, 695563_._3_._peg_._1409, 695563_._3_._peg_._1305, 695563_._3_._peg_._2045, 695563_._3_._peg_._732, 695563_._3_._peg_._959, 695563_._3_._peg_._1176, 695563_._3_._peg_._762, 695563_._3_._peg_._1051, 695563_._3_._peg_._763, 695563_._3_._peg_._764, 695563_._3_._peg_._562, 695563_._3_._peg_._1217, 695563_._3_._peg_._1218, 695563_._3_._peg_._131, 695563_._3_._peg_._788, 695563_._3_._peg_._1292, 695563_._3_._peg_._1912, 695563_._3_._peg_._1047, 695563_._3_._peg_._82, 695563_._3_._peg_._1437, 695563_._3_._peg_._492, 695563_._3_._peg_._493, 695563_._3_._peg_._1146, 695563_._3_._peg_._1156, 695563_._3_._peg_._1197, 695563_._3_._peg_._1198, 695563_._3_._peg_._53, 695563_._3_._peg_._720, 695563_._3_._peg_._838, 695563_._3_._peg_._1143